CBS7960 (cdanielmachado/yeast_36_strains): Alanine and Aspartate Metabolism
Organism: Saccharomyces cerevisiae S288C
6 reactions and 7 genes.
The model file names no subsystems; reactions are grouped by the subsystem or pathway that their identifiers have in BiGG, VMH, KEGG or MetaCyc, so a group may be only a fragment of its pathway.

reaction | equation | compartment | EC | gene rule | PMID
L-alanine transaminase | 2-Oxoglutarate + L-Alanine <=> L-Glutamate + Pyruvate | cytosol | 2.6.1.2 | ALT2 | -
Aspartate transaminase | 2-Oxoglutarate + L-Aspartate <=> L-Glutamate + Oxaloacetate | cytosol | 2.6.1.1 | AAT2 | -
Aspartate transaminase | 2-Oxoglutarate + L-Aspartate <=> L-Glutamate + Oxaloacetate | mitochondria | 2.6.1.1 | AAT1 | -
Aspartate transaminase  peroxisomal | 2-Oxoglutarate + L-Aspartate <=> L-Glutamate + Oxaloacetate | peroxisome/glyoxysome | 2.6.1.1 | AAT2 | -
L-asparaginase | L-Asparagine + H2O => L-Aspartate + Ammonium | cytosol | 3.5.1.1, 3.5.1.38, 3.5.5.4 | ASP1 | -
Asparagine synthase (glutamine-hydrolysing) | L-Aspartate + ATP + L-Glutamine + H2O => AMP + L-Asparagine + L-Glutamate + H+ + Diphosphate | cytosol | 6.3.5.4 | ASN2 or YML096W or ASN1 | -